One subsystem of Path2Models BMID000000141741, a genome-scale metabolic model of Salmonella enterica subsp. enterica serovar Typhi str. CT18: 22 reactions and 41 genes.
The model assigns no subsystems; reactions are grouped by the KEGG pathway of their KEGG reaction, so a group may be only a fragment of its pathway. Arrows are two-way because the pipeline did not curate directions.

reaction | equation | compartment | EC | gene rule | PMID
Butanoyl-CoA:oxygen 2-oxidoreductase | H(+) + crotonoyl-CoA(4-) + FADH2 ⇌ H(+) + butanoyl-CoA + FAD | intracellular | 1.3.3.6, 1.3.8.1, 1.3.8.7, 1.3.99.-, 1.3.99.2, 1.3.99.3 | STY0354 | -
butanal:NAD+ oxidoreductase (CoA-acylating) | H(+) + NADH(2-) + butanoyl-CoA ⇌ butanal + CoA + NAD(+) | intracellular | 1.2.1.10, 1.2.1.57 | STY1302 | -
R03544 | H(+) + NADH(2-) + butanal ⇌ butan-1-ol + NAD(+) | intracellular | 1.1.1.- | STY1520 | -
R03545 | H(+) + butanal + NADPH ⇌ butan-1-ol + NADP(+) | intracellular | 1.1.1.- | STY1520 | -
Succinate-semialdehyde:NADP+ oxidoreductase | 2 H(+) + succinate(2-) + NADPH ⇌ 4-oxobutanoate + H2O + NADP(+) | intracellular | 1.2.1.16, 1.2.1.79 | STY2911 or MetaCyc_GH9O_1777_MONOMER or MetaCyc_GH9O_3459_MONOMER | -
(S)-3-Hydroxybutanoyl-CoA:NADP+ oxidoreductase | H(+) + acetoacetyl-CoA(4-) + NADPH ⇌ (S)-3-hydroxybutanoyl-CoA(4-) + NADP(+) | intracellular | 1.1.1.157, 1.1.1.35 | STY2620 or STY3577 | -
(S)-3-Hydroxybutanoyl-CoA:NAD+ oxidoreductase | H(+) + NADH(2-) + acetoacetyl-CoA(4-) ⇌ (S)-3-hydroxybutanoyl-CoA(4-) + NAD(+) | intracellular | 1.1.1.157, 1.1.1.211, 1.1.1.35 | STY2620 or STY3577 | -
(S)-3-Hydroxybutanoyl-CoA hydro-lyase | H2O + crotonoyl-CoA(4-) ⇌ (S)-3-hydroxybutanoyl-CoA(4-) | intracellular | 4.2.1.-, 4.2.1.116, 4.2.1.17, 4.2.1.55 | STY2620 or STY3577 | -
(S)-3-Hydroxybutanoyl-CoA 3-epimerase | (R)-3-hydroxybutanoyl-CoA(4-) ⇌ (S)-3-hydroxybutanoyl-CoA(4-) | intracellular | 5.1.2.3 | STY2620 or STY3577 | -
Succinate-semialdehyde:NAD+ oxidoreductase | 2 H(+) + NADH(2-) + succinate(2-) ⇌ 4-oxobutanoate + H2O + NAD(+) | intracellular | 1.2.1.16, 1.2.1.24 | STY2911 | -
Butanoyl-CoA:(acceptor) 2,3-oxidoreductase | H(+) + NADH(2-) + crotonoyl-CoA(4-) ⇌ butanoyl-CoA + NAD(+) | intracellular | 1.3.1.44, 1.3.8.1, 1.3.99.2 | STY0354 | -
Butanoyl-CoA:acetate CoA-transferase | acetyl-CoA(4-) + butyrate ⇌ butanoyl-CoA + acetate | intracellular | 2.8.3.8 | MetaCyc_GH9O_3878_MONOMER | -
butanal:NADP+ oxidoreductase (CoA-acylating) | H(+) + butanoyl-CoA + NADPH ⇌ butanal + CoA + NADP(+) | intracellular | 1.2.1.10, 1.2.1.57 | MetaCyc_GH9O_1491_MONOMER | -
4-aminobutanoate:2-oxoglutarate aminotransferase | 4-oxobutanoate + L-glutamate ⇌ 4-aminobutanoate + 2-oxoglutarate | intracellular | 2.6.1.19 | STY2912 or MetaCyc_GH9O_3460_MONOMER | -
4-aminobutyrate transaminase (pyruvate dependent) | 4-oxobutanoate + L-alanine zwitterion ⇌ 4-aminobutanoate + pyruvate | intracellular | 2.6.1.-, 2.6.1.96 | STY2912 | -
pyruvate:pyruvate acetaldehydetransferase (decarboxylating) | H(+) + 2 pyruvate ⇌ CO(2) + 2-acetyllactate | intracellular | 2.2.1.6, 4.1.3.18 | STY0135 or STY0136 or STY3655 or STY3656 or STY3986 or STY3987 or MetaCyc_GH9O_146_MONOMER or MetaCyc_GH9O_147_MONOMER or MetaCyc_GH9O_4707_MONOMER or MetaCyc_GH9O_4708_MONOMER or MetaCyc_GH9O_4836_MONOMER or MetaCyc_GH9O_4837_MONOMER | -
pyruvate:ferredoxin 2-oxidoreductase (CoA-acetylating) | H(+) + CO(2) + reduced ferredoxin + acetyl-CoA(4-) ⇌ CoA + oxidized ferredoxin + pyruvate | intracellular | 1.2.7.-, 1.2.7.1 | STY0175 or STY0176 or STY0177 or STY0882 or STY0973 or STY3423 or STY1419 | -
Acetyl-CoA:formate C-acetyltransferase | CoA + pyruvate ⇌ acetyl-CoA(4-) + formate | intracellular | 1.97.1.4, 2.3.1.54 | STY0882 or STY0973 or STY3423 or STY0175 or STY0176 or STY0177 or MetaCyc_GH9O_5087_MONOMER | -
Acetyl-CoA:acetyl-CoA C-acetyltransferase | CoA + acetoacetyl-CoA(4-) ⇌ 2 acetyl-CoA(4-) | intracellular | 2.3.1.16, 2.3.1.9 | STY3164 | -
Succinate:ubiquinone oxidoreductase | succinate(2-) + Ubiquinone ⇌ Ubiquinol + fumarate(2-) | intracellular | 1.3.5.1 | STY0775 or STY0776 or STY0777 or STY0778 or STY4700 or STY4701 or STY4702 or STY4703 | -
Maleate cis-trans-isomerase | fumarate(2-) ⇌ maleate(2-) | intracellular | 5.2.1.1 | - | -
(3R)-3-Hydroxybutanoyl-CoA hydro-lyase | H2O + crotonoyl-CoA(4-) ⇌ (R)-3-hydroxybutanoyl-CoA(4-) | intracellular | 1.1.1.36, 4.2.1.55 | - | -

Genes: STY0354, STY2620, STY3577, STY3164, STY2911, MetaCyc_GH9O_1777_MONOMER, MetaCyc_GH9O_3459_MONOMER, STY2912, MetaCyc_GH9O_3460_MONOMER, STY0135, STY0136, STY3655, STY3656, STY3986, STY3987, MetaCyc_GH9O_146_MONOMER, MetaCyc_GH9O_147_MONOMER, MetaCyc_GH9O_4707_MONOMER, MetaCyc_GH9O_4708_MONOMER, MetaCyc_GH9O_4836_MONOMER, MetaCyc_GH9O_4837_MONOMER, STY0882, STY0973, STY3423, STY0175, STY0176, STY0177, MetaCyc_GH9O_5087_MONOMER, STY1302, STY1520, STY1419, STY0775, STY0776, STY0777, STY0778, STY4700, STY4701, STY4702, STY4703, MetaCyc_GH9O_3878_MONOMER, MetaCyc_GH9O_1491_MONOMER

Subsystem: Butanoate metabolism